Aminosugar metabolism in Cedecea davisae DSM 4568
Subsystem of AGORA 1.03 Cedecea davisae DSM 4568, a genome-scale metabolic model of Cedecea davisae DSM 4568. It holds 15 reactions and 14 genes.

reaction | equation | compartment | EC | gene rule | PMID
Phosphoacetylglucosamine Mutase | N-acetyl-D-glucosamine 6-phosphate(2-) <=> N-Acetyl-D-glucosamine 1-phosphate | cytosol | 5.4.2.3 | g.32230.CDS.287 | -
UDP-N-Acetylglucosamine Diphosphorylase | N-Acetyl-D-glucosamine 1-phosphate + H+ + UTP => Diphosphate + UDP-N-acetyl-alpha-D-glucosamine(2-) | cytosol | 2.7.7.23 | 566551.4.peg.4261 | -
UDP-N-acetylglucosamine 2-epimerase | UDP-N-acetyl-alpha-D-glucosamine(2-) <=> UDP-N-acetyl-D-mannosamine | cytosol | 5.1.3.14 | g.32230.CDS.4001 | -
UDP-N-acetyl-D-mannosamine oxidoreductase | H2O + 2 NAD+ + UDP-N-acetyl-D-mannosamine => 3 H+ + 2 NADH + UDP-N-acetyl-D-mannosaminouronate | cytosol | 1.1.1.336 | g.32230.CDS.4430 | -
UDP-N-acetyl-D-glucosamine 2-epimerase (Hydrolysis) | H2O + UDP-N-acetyl-alpha-D-glucosamine(2-) <=> N-acetyl-D-mannosamine + H+ + UDP | cytosol | 3.2.1.183, 5.1.3.14, 5.1.3.7 | g.32230.CDS.4001 | -
N-Acetylglucosamine 2-Epimerase | N-acetyl-D-glucosamine <=> N-acetyl-D-mannosamine | cytosol | 5.1.3.8 | g.32230.CDS.693 | -
N-Acetyl-D-Mannosamine Kinase | N-acetyl-D-mannosamine + ATP => N-acetyl-D-mannosamine 6-phosphate(2-) + ADP + H+ | cytosol | 2.7.1.60 | g.32230.CDS.132 | -
UDP-N-Acetylglucosamine 4-Epimerase | UDP-N-acetyl-alpha-D-glucosamine(2-) <=> UDP-N-acetyl-D-galactosamine(2-) | cytosol | 5.1.3.2, 5.1.3.7 | g.32230.CDS.1083 or g.32230.CDS.1083 | -
UDP-N-acetylglucosamine acyltransferase | (R)-3-Hydroxytetradecanoyl-[acyl-carrier protein] + UDP-N-acetyl-alpha-D-glucosamine(2-) <=> acyl carrier protein + UDP-3-O-(3-hydroxytetradecanoyl)-N-acetylglucosamine | cytosol | 2.3.1.129 | g.32230.CDS.893 | -
UDP-N-acetylglucosamine 1-carboxyvinyltransferase (EC 2.5.1.7) | Phosphoenolpyruvate + UDP-N-acetyl-alpha-D-glucosamine(2-) <=> phosphate + UDP-N-acetyl-3-O-(1-carboxyvinyl)-D-glucosamine | cytosol | 2.5.1.7 | g.32230.CDS.3504 | -
N-Acetylglucosamine-6-Phosphate Deacetylase | N-acetyl-D-glucosamine 6-phosphate(2-) + H2O => acetate + D-Glucosamine 6-phosphate | cytosol | 3.5.1.25 | g.32230.CDS.637 | -
Glucosamine-6-Phosphate Deaminase | D-Glucosamine 6-phosphate + H2O => D-Fructose 6-phosphate + Ammonium | cytosol | 3.5.99.6 | g.32230.CDS.149 | -
Glutamine-Fructose-6-Phosphate Transaminase | D-Fructose 6-phosphate + L-glutamine => D-Glucosamine 6-phosphate + L-glutamate(1-) | cytosol | 2.6.1.16 | 566551.4.peg.4260 | -
Hexosaminidase | N,N-diacetylchitobiose + H2O <=> 2 N-acetyl-D-glucosamine | cytosol | 3.2.1.52 | g.32230.CDS.3405 | -
CDPglucose 4,6-hydro-lyase | CDPglucose => CDP-4-dehydro-6-deoxy-D-glucose + H2O | cytosol | - | g.32230.CDS.2400 | -

Genes: g.32230.CDS.693, g.32230.CDS.287, g.32230.CDS.637, g.32230.CDS.3405, g.32230.CDS.132, g.32230.CDS.2400, g.32230.CDS.149, 566551.4.peg.4260, g.32230.CDS.4430, g.32230.CDS.4001, g.32230.CDS.1083, g.32230.CDS.893, g.32230.CDS.3504, 566551.4.peg.4261